One subsystem of Path2Models BMID000000140673, a genome-scale metabolic model of Clostridium botulinum (strain Eklund 17B / Type B): 4 reactions and 10 genes.
The model assigns no subsystems; reactions are grouped by the KEGG pathway of their KEGG reaction, so a group may be only a fragment of its pathway. Arrows are two-way because the pipeline did not curate directions.

1. dTDP-6-deoxy-L-talose:NADP+ 4-oxidoreductase, EC 1.1.1.133, 1.1.1.134
   H(+) + dTDP-4-dehydro-6-deoxy-L-mannose(2-) + NADPH ⇌ NADP(+) + dTDP-6-deoxy-beta-L-mannose  (intracellular)
   Genes: CLL_A3249 or MetaCyc_GJ4H_3237_MONOMER
   KEGG R02776, R02777

2. dTDP-4-dehydro-6-deoxy-D-glucose 3,5-epimerase, EC 5.1.3.13
   dTDP-4-dehydro-6-deoxy-L-mannose(2-) ⇌ dTDP-4-dehydro-6-deoxy-alpha-D-glucose  (intracellular)
   Genes: CLL_A3252 or CLL_A3435 or MetaCyc_GJ4H_3240_MONOMER or MetaCyc_GJ4H_3421_MONOMER
   KEGG R06514

3. dTDPglucose 4,6-hydro-lyase, EC 4.2.1.46
   H2O + dTDP-4-dehydro-6-deoxy-alpha-D-glucose ⇌ dTDP-alpha-D-glucose  (intracellular)
   Genes: CLL_A3251 or MetaCyc_GJ4H_3239_MONOMER
   KEGG R06513

4. dTTP:alpha-D-glucose-1-phosphate thymidylyltransferase, EC 2.7.7.24, 2.7.7.33
   H(+) + diphosphate(3-) + dTDP-alpha-D-glucose ⇌ H(+) + dTTP(3-) + alpha-D-glucose 1-phosphate(2-)  (intracellular)
   Genes: CLL_A3253 or MetaCyc_GJ4H_3241_MONOMER
   KEGG R02328

Genes: CLL_A3249, MetaCyc_GJ4H_3237_MONOMER, CLL_A3252, CLL_A3435, MetaCyc_GJ4H_3240_MONOMER, MetaCyc_GJ4H_3421_MONOMER, CLL_A3251, MetaCyc_GJ4H_3239_MONOMER, CLL_A3253, MetaCyc_GJ4H_3241_MONOMER

Subsystem: Polyketide sugar unit biosynthesis